# Sulfur relay system - Burkholderia pseudomallei A79A
KEGG pathway bpso04122
Organism: Burkholderia pseudomallei A79A (Prokaryotes > Bacteria > Betaproteobacteria > Burkholderia)
The steps and any description are KEGG's general ones. This genome's genes are matched to them by orthology.
Class: Genetic Information Processing > Folding, sorting and degradation

[Interactions and regulation (reference wiring, genes placed by orthology)]
* iscS/X996_5389 [iscS] activates X996_5774 [TST].
* iscS/X996_5389 [iscS] activates X996_2712 [tusA].
* moaD binds X996_237 [moeB].
* moaD activates X996_2188 [MOCS2B].
* iscS/X996_5389 [iscS] activates X996_237 [moeB].

[Genes]
* X996_5389: beta-eliminating lyase family protein [K04487; EC 2.8.1.7]
* iscS (X996_1877): cysteine desulfurase IscS [K04487; EC 2.8.1.7]
* X996_5774: rhodanese-like domain protein [K01011; EC 2.8.1.1, 2.8.1.2]
* X996_2712: sulfurtransferase TusA family protein [K04085; EC 2.8.1.-]
* trmU (X996_1266): tRNA (5-methylaminomethyl-2-thiouridylate)-methyltransferase [K00566; EC 2.8.1.13]
* X996_2188: moaE family protein [K03635; EC 2.8.1.12]
* moaA (X996_1708): molybdenum cofactor biosynthesis protein A [K03639; EC 4.1.99.22]
* moaA (X996_1958): molybdenum cofactor biosynthesis protein A [K03639; EC 4.1.99.22]
* moaD (X996_2187): molybdopterin converting factor, subunit 1 [K03636]
* X996_237: thiF family protein [K21029; EC 2.7.7.80]
* moaC (X996_3417): molybdenum cofactor biosynthesis protein C [K03637; EC 4.6.1.17]
* X996_1676: molybdenum cofactor synthesis domain protein [K03831; EC 2.7.7.75]
* thiS (X996_967): thiamine biosynthesis protein ThiS [K03154]
